Smeli (uditakankananonononono/mega27-02-virtual-cell): Transport, Outer Membrane
Organism: Sinorhizobium meliloti 1021
123 reactions and 17 genes.
The model file names no subsystems; reactions are grouped by the subsystem or pathway that their identifiers have in BiGG, VMH, KEGG or MetaCyc, so a group may be only a fragment of its pathway.

reaction | equation | compartment | EC | gene rule | PMID
2OBUTtex: 2-oxobutanoate transport via diffusion (extracellular to periplasm) | 2-Oxobutanoate [extracellular space] <-> 2-Oxobutanoate [periplasm] | several | - | SMa0626 or SMc00354 | -
3MBtex: 3-methylbutanoic acid transport via diffusion (extracellular to periplasm) | 3-Methylbutanoic acid [extracellular space] <-> 3-Methylbutanoic acid [periplasm] | several | - | SMa0626 or SMc00354 | -
4HBALDtex: 4-hydroxybenzaldehyde transport via diffusion (extracellular to periplasm) | 4-Hydroxybenzaldehyde [extracellular space] <-> 4-Hydroxybenzaldehyde [periplasm] | several | - | SMa0626 or SMc00354 | -
4HBZtex: 4-Hydroxybenzoate transport (extracellular) | 4-Hydroxybenzoate [extracellular space] <-> 4-Hydroxybenzoate [periplasm] | several | - | SMa0626 or SMc00354 | -
ASO4tex: Arsenate transporter (extracellular to periplasm) | Arsenate [extracellular space] <-> Arsenate [periplasm] | several | - | SMa0626 or SMc00354 | -
BTOHtex: Butanol transport via diffusion (extracellular to periplasm) | Butanol [extracellular space] <-> Butanol [periplasm] | several | - | SMa0626 or SMc00354 | -
BZALCtex: Benzyl alcohol transport via diffusion (extraorganism to periplasm) | Benzyl alcohol [periplasm] <-> Benzyl alcohol [extracellular space] | several | - | SMa0626 or SMc00354 | -
BZALtex: Benzaldehyde transport via diffusion (Extra-organism to periplasm) | Benzaldehyde [periplasm] <-> Benzaldehyde [extracellular space] | several | - | SMa0626 or SMc00354 | -
BZtex: Benzoate transport via diffusion (extracellular to periplasm) | Benzoate [extracellular space] <-> Benzoate [periplasm] | several | - | SMa0626 or SMc00354 | -
CMtpp: Chloramphenicol transport via TolC system | Chloramphenicol [periplasm] + H+ [periplasm] -> Chloramphenicol [extracellular space] + H+ [cytosol] | several | - | (SMc00174 and SMc00175) or (SMc02867 and SMc02868) or (SMc02082 and SMc02867 and SMc02868) | -
CRO4tex: Cromate transport via diffusion (extracellular to periplasm) | Chromate [extracellular space] <-> Chromate [periplasm] | several | - | SMa0626 or SMc00354 | -
CU2tonex: Cupper transport via ton system  extracellular | Copper [extracellular space] + H+ [periplasm] -> Copper [periplasm] + H+ [cytosol] | several | - | SMc01515 and SMc02084 and SMc02085 | -
DDCAtexi: Fatty acid (dodecanoate) transport via facilitated irreversible diffusion (extracellular to periplasm) | Dodecanoate (n-C12:0) [extracellular space] -> Dodecanoate (n-C12:0) [periplasm] | several | - | SMc02079 | -
DOXRBCNtpp: Doxorubicin transport via TolC system | Doxorubicin [periplasm] + H+ [periplasm] -> Doxorubicin [extracellular space] + H+ [cytosol] | several | - | SMc02082 and SMc02867 and SMc02868 | -
FE3DCITtonex: Ferric-dicitrate transport via ton system (extracellular) | Fe(III)dicitrate [extracellular space] + H+ [periplasm] -> Fe(III)dicitrate [periplasm] + H+ [cytosol] | several | - | (SMc02084 and SMc03958) or (SMc02084 and SMc02721 and SMc03958) or (SMc01515 and SMc02084 and SMc02085 and SMc02721) | -
FE3DHBZStonex: Ferric 2,3-dihydroxybenzoylserine transport via ton system (extracellular) | Ferric 2,3-dihydroxybenzoylserine [extracellular space] + H+ [periplasm] -> Ferric 2,3-dihydroxybenzoylserine [periplasm] + H+ [cytosol] | several | - | (SMc02084 and SMc03958) or (SMc02084 and SMc02890 and SMc03958) | -
FEENTERtonex: Fe-enterobactin transport via ton system (extracellular) | Fe-enterobactin [extracellular space] + H+ [periplasm] -> Fe-enterobactin [periplasm] + H+ [cytosol] | several | - | (SMc02084 and SMc03958) or (SMc01515 and SMc02084 and SMc02085) | -
FEOXAMtonex: Ferroxamine transport via ton system (extracellular) | Generic ferrioxamine-Fe-III [extracellular space] + H+ [periplasm] -> Generic ferrioxamine-Fe-III [periplasm] + H+ [cytosol] | several | - | (SMc02084 and SMc03958) or (SMc01611 and SMc02084 and SMc03958) or (SMc01657 and SMc02084 and SMc03958) or (SMc01515 and SMc01657 and SMc02084 and SMc02085) | -
FUSAtpp: Fusidic acid transport via TolC system | Fusidic acid [periplasm] + H+ [periplasm] -> Fusidic acid [extracellular space] + H+ [cytosol] | several | - | SMc02082 and SMc02867 and SMc02868 | -
GUAtex: Guanine transport via diffusion (extracellular to periplasm) | Guanine [extracellular space] <-> Guanine [periplasm] | several | - | SMa0626 or SMc00354 | -
HDCAtexi: Hexadecanoate transport via facilitated irreversible diffusion (extracellular to periplasm) | Hexadecanoate (n-C16:0) [extracellular space] -> Hexadecanoate (n-C16:0) [periplasm] | several | - | SMc02079 | -
HDCEAtexi: Hexadecenoate transport via facilitated irreversible diffusion (extracellular to periplasm) | Hexadecenoate (n-C16:1) [extracellular space] -> Hexadecenoate (n-C16:1) [periplasm] | several | - | SMc02079 | -
IBTtex: Isobutyrate transport via diffusion (extracellular to periplasm) | Isobutyrate [extracellular space] <-> Isobutyrate [periplasm] | several | - | SMa0626 or SMc00354 | -
LCYSTtex: L-cysteate transport via ABC system  (extracellular to periplasm) | L-Cysteate [extracellular space] <-> L-Cysteate [periplasm] | several | - | SMa0626 or SMc00354 | -
OCDCAtexi: Octadecanoate transport via facilitated irreversible diffusion (extracellular to periplasm) | Octadecanoate (n-C18:0) [extracellular space] -> Octadecanoate (n-C18:0) [periplasm] | several | - | SMc02079 | -
OCDCEAtexi: Octadecenoate (n-C18:1) transport via facilitated irreversible diffusion (extracellular to periplasm) | Octadecenoate (n-C18:1) [extracellular space] -> Octadecenoate (n-C18:1) [periplasm] | several | - | SMc02079 | -
OXFOtex: Oxalate:Formate antiporter (extracellular to periplasm) | Oxalate [extracellular space] <-> Oxalate [periplasm] | several | - | SMa0626 or SMc00354 | -
PHEMEtonex: Heme ton dependend transport system  extracellular to periplasm | H+ [periplasm] + Protoheme [extracellular space] -> H+ [cytosol] + Protoheme [periplasm] | several | - | SMc01515 and SMc02084 and SMc02085 and SMc02726 | -
PPOHtex: Propanol transport via diffusion (extracellular to periplasm) | 1-Propanol [extracellular space] <-> 1-Propanol [periplasm] | several | - | SMa0626 or SMc00354 | -
PTAtex: Pentanoate transport via diffusion (extracellular to periplasm) | Pentanoate [extracellular space] <-> Pentanoate [periplasm] | several | - | SMa0626 or SMc00354 | -
SALCHS4FEtonex: Salmochelin S4 Fe III transport via ton system extracellular | H+ [periplasm] + Salmochelin-S4-Fe-III [extracellular space] -> H+ [cytosol] + Salmochelin-S4-Fe-III [periplasm] | several | - | (SMc02084 and SMc03958) or (SMc02084 and SMc02890 and SMc03958) | -
SHEMEtonex: Siroheme ton dependend transport system  extracellular to periplasm | H+ [periplasm] + Siroheme [extracellular space] -> H+ [cytosol] + Siroheme [periplasm] | several | - | SMc01515 and SMc02084 and SMc02085 and SMc02726 | -
TOLtex: Toluene  outer membrane porin transport | Toluene [extracellular space] <-> Toluene [periplasm] | several | - | SMa0626 or SMc00354 | -
TTDCAtexi: Tetradecanoate transport via facilitated irreversible diffusion (extracellular to periplasm) | Tetradecanoate (n-C14:0) [extracellular space] -> Tetradecanoate (n-C14:0) [periplasm] | several | - | SMc02079 | -
TTDCEAtexi: Tetradecenoate transport via facilitated irreversible diffusion (extracellular to periplasm) | Tetradecenoate (n-C14:1) [extracellular space] -> Tetradecenoate (n-C14:1) [periplasm] | several | - | SMc02079 | -
TTRCYCtpp: Tetracycline transport via TolC system | H+ [periplasm] + Tetracycline [periplasm] -> H+ [cytosol] + Tetracycline [extracellular space] | several | - | (SMc00174 and SMc00175) or (SMc02867 and SMc02868) or (SMc02082 and SMc02867 and SMc02868) | -
NOVBCNtex: Novobiocin transport via diffusion (extracellular to periplasm) | Novobiocin [extracellular space] <-> Novobiocin [periplasm] | several | - | none (spontaneous) | -
NOVBCNtpp: Novobiocin transport via TolC system | H+ [periplasm] + Novobiocin [periplasm] -> H+ [cytosol] + Novobiocin [extracellular space] | several | - | SMc02082 and SMc02867 and SMc02868 | -
Boundary reactions, extracellular space, both ways: 2,5-diketo-D-gluconate; 3-Oxoadipate; Cis 4 Hydroxy D proline; 4 Oxopentanoate; 5-Aminopentanoate; L alaninylhistidine; L alaninylleucine; L alaninylthreonine; L alaninyltryptophan; Ampicillin; Beta alanylL alanine; Beta alanyl beta alanine; Beta alanylL glycine; Beta alanylL leucine; Beta Alaninamide; L-Carnosine; Catechol; Choline sulfate; Trans-Cinnamate; Creatine cytosol; D Leucine; D-Lysine; N,N-Dimethylglycine; Dimethyl sulfone; D-Ornithine; D Tyrosine; D Valine; L Ectoine; Gallic acid; Glutarate; Glycol; L glycinylglutamine; L glycinylglutamate; Glycylglycine; L Glycinylmethionine; Glycylphenylalanine; L glycinylserine; Bicarbonate; L histidinylglycine; L histidinylhistidine; Inosine; Leucylleucine; M-Xylene; Phenylethyl alcohol; Pentanesulfonate; Diphosphate; P-methyltoluene; Uridine; Vanillin; Vanillate.
Boundary reactions, extracellular space, leaves the system: 6 acetylthiohexanoic acid; Linoleic acid (all cis C18:2) n-6; Maltohexaose; Maltose; Nonanoate; 10 Phenyldecanoic acid; 7 Phenylheptanoic acid; 6 Phenylhexanoic acid; 9 Phenylnonanoic acid; 8 Phenyloctanoic acid; 5 phenylvaleric acid; Petroselaidic acid; 2 4 6 Trinitrotoluene.
Boundary reactions, periplasm, leaves the system: Cellulose (n=4 repeating units).
Boundary reactions, periplasm, both ways: Flavin adenine dinucleotide oxidized; FMN C17H19N4O9P; 3 Hydroxy 4 acetylthiobutanoic acid; Indole 3 acetate; 3 hydroxydecanoic acid; 3 Hydroxydodecanoic acid; 3 Hydroxydodecanoic 6 en acid; 3 Hydroxydodecanoic 5 en acid; 3 Hydroxytetradecanoic acid; 3 hydroxy 5Z tetradecenic acid; 3 hydroxy cis myristol 7 en; 3 hydroxy 5Z 8Z tetradecedienic acid; 3 Hydroxyhexadecanoic acid; 3 Hydroxypentanoic acid; 3 hydroxyhexanoic acid; 3 Hydroxy 10 phenyldecanoic acid; 3 Hydroxy 5 phenylpentanoic acic; 3 Hydroxy 6 phenylhexanoic acid; 3 Hydroxy 7 phenylheptanoic acid; 3 Hydroxy 8 phenyloctanoic acid; 3 Hydroxy 9 phenylnonanoic acid.

Genes: SMa0626, SMc00354, SMc00174, SMc00175, SMc02867, SMc02868, SMc02082, SMc01515, SMc02084, SMc02085, SMc02079, SMc03958, SMc02721, SMc02890, SMc01611, SMc01657, SMc02726